One subsystem of MAG4 (Sahak212/metabolic_models), a genome-scale metabolic model of an organism or community that the file does not name: 23 reactions and 1 gene.

reaction | equation | compartment | EC | gene rule | PMID
2,5-dioxopentanoate:NADP+ 5-oxidoreductase | H2O + NADP + 2,5-Dioxopentanoate <-> 2 H+ + 2-Oxoglutarate + NADPH | cytosol | 1.2.1.3, 1.1.1.70 | contig_2_268460_271009 | -
3-aminopropanal:NAD+ oxidoreductase | 2 H+ + NADH + beta-Alanine <-> H2O + NAD + 3-Aminopropanal | cytosol | 1.2.1.3, 1.1.1.70 | contig_2_268460_271009 | -
D-Glyceraldehyde:NAD+ oxidoreductase | H2O + NAD + D-Glyceraldehyde -> 2 H+ + NADH + Glycerate | cytosol | 1.2.1.3, 1.1.1.70 | contig_2_268460_271009 | -
4-Aminobutyraldehyde:NAD+ oxidoreductase | H2O + NADP + 4-Aminobutanal -> 2 H+ + NADPH + GABA | cytosol | 1.2.1.3, 1.1.1.70 | contig_2_268460_271009 | -
4-aminobutanal:NAD+ 1-oxidoreductase | H2O + NAD + 4-Aminobutanal -> 2 H+ + NADH + GABA | cytosol | 1.2.1.3, 1.1.1.70 | contig_2_268460_271009 | -
Indole-3-acetaldehyde:NAD+ oxidoreductase | H2O + NAD + Indoleacetaldehyde <-> 2 H+ + NADH + Indoleacetate | cytosol | 1.2.1.3, 1.1.1.70 | contig_2_268460_271009 | -
2-Propyn-1-al:NAD+ oxidoreductase | H2O + NAD + 2-Propyn-1-al <-> 2 H+ + NADH + Propynoate | cytosol | 1.2.1.3, 1.1.1.70 | contig_2_268460_271009 | -
D-Glucuronolactone:NAD+ oxidoreductase | 2 H2O + NAD + Glucurone -> 3 H+ + NADH + D-Glucarate | cytosol | 1.2.1.3, 1.1.1.70 | contig_2_268460_271009 | -
4-Trimethylammoniobutanal:NAD+ 1-oxidoreductase | H2O + NAD + 4-Trimethylammoniobutanal <-> 2 H+ + NADH + gamma-butyrobetaine | cytosol | 1.2.1.3, 1.1.1.70 | contig_2_268460_271009 | -
3,4-Dihydroxyphenylacetaldehyde:NAD+ oxidoreductase | H2O + NAD + Protocatechuatealdehyde <-> 2 H+ + NADH + Homoprotocatechuate | cytosol | 1.2.1.3, 1.1.1.70 | contig_2_268460_271009 | -
(S)-Methylmalonate semialdehyde:NAD+ oxidoreductase | H2O + NAD + 3-Oxo-2-methylpropanoate <-> 2 H+ + NADH + Methylmalonate | cytosol | 1.2.1.3, 1.1.1.70 | contig_2_268460_271009 | -
Imidazole acetaldehyde:NAD+ oxidoreductase | H2O + NAD + Imidazole acetaldehyde <-> 2 H+ + NADH + 4-Imidazoleacetate | cytosol | 1.2.1.3, 1.1.1.70 | contig_2_268460_271009 | -
3alpha,7alpha-Dihydroxy-5beta-cholestan-26-al:NAD+ oxidoreductase | H2O + NAD + 3alpha,7alpha-Dihydroxy-5beta-cholestan-26-al <-> 2 H+ + NADH + 3alpha,7alpha-Dihydroxy-5beta-cholestanate | cytosol | 1.2.1.3, 1.1.1.70 | contig_2_268460_271009 | -
3,4-Dihydroxymandelaldehyde:NAD+ oxidoreductase | H2O + NAD + 3,4-Dihydroxymandelaldehyde <-> 2 H+ + NADH + Dihydroxymandelic acid | cytosol | 1.2.1.3, 1.1.1.70 | contig_2_268460_271009 | -
3-Methoxy-4-hydroxyphenylglycolaldehyde:NAD+ oxidoreductase | H2O + NAD + 3-Methoxy-4-hydroxyphenylglycolaldehyde <-> 2 H+ + NADH + Vanillylmandelic acid | cytosol | 1.2.1.3, 1.1.1.70 | contig_2_268460_271009 | -
5-Hydroxyindoleacetaldehyde:NAD+ oxidoreductase | H2O + NAD + 5-Hydroxyindoleacetaldehyde <-> 2 H+ + NADH + 5-Hydroxyindoleacetate | cytosol | 1.2.1.3, 1.1.1.70 | contig_2_268460_271009 | -
N4-Acetylaminobutanal:NAD+ oxidoreductase | H2O + NAD + N4-Acetylaminobutanal <-> 2 H+ + NADH + 4-Acetamidobutanoate | cytosol | 1.2.1.3, 1.1.1.70 | contig_2_268460_271009 | -
Chloroacetaldehyde:NAD+ oxidoreductase | H2O + NAD + 2-Chloroethanal <-> 2 H+ + NADH + Chloroacetic acid | cytosol | 1.2.1.3, 1.1.1.70 | contig_2_268460_271009 | -
Aldehyde:NAD+ oxidoreductase | H2O + NAD + Perillaldehyde <-> 2 H+ + NADH + Perillic acid | cytosol | 1.2.1.3, 1.1.1.70 | contig_2_268460_271009 | -
1-octanal dehydrogenase (NAD+) | H2O + NAD + octanal <-> 2 H+ + NADH + octanoate | cytosol | 1.2.1.3, 1.1.1.70 | contig_2_268460_271009 | -
fatty aldehyde dehydrogenase | H2O + NAD + 1-Octanal <-> 2 H+ + NADH + octanoate | cytosol | 1.2.1.3, 1.1.1.70 | contig_2_268460_271009 | -
3-Butyn-1-al:NAD+ oxidoreductase | H2O + NAD + 3-Butyn-1-al <-> 2 H+ + NADH + 3-Butynoate | cytosol | 1.2.1.3, 1.1.1.70 | contig_2_268460_271009 | -
ALDEHYDE DEHYDROGENASE | H2O + NAD + 2-Oxopropanal -> 2 H+ + Pyruvate + NADH | cytosol | 1.2.1.3, 1.1.1.70 | contig_2_268460_271009 | -

Subsystem: histamine degradation